AGORA2 Streptococcus mutans 11SSST2: Ubiquinone and other terpenoid-quinone biosynthesis
Organism: Streptococcus mutans 11SSST2
21 reactions.

1. oxidoreductase, EC 1.14.13.-
   2-Octaprenyl-3-methyl-6-methoxy-1,4-benzoquinone + NADPH + O2 => H2O + NADP+ + 2-Octaprenyl-3-methyl-5-hydroxy-6-methoxy-1,4-benzoquinone  (cytosol)

2. 3-demethylubiquinone-9 3-o-methyltransferase, EC 2.1.1.64
   S-Adenosyl-L-methionine + 2-Octaprenyl-3-methyl-5-hydroxy-6-methoxy-1,4-benzoquinone <=> S-Adenosyl-L-homocysteine + Ubiquinone-8  (cytosol)

3. S-adenosylmethione:2-demthylmenaquinone methyltransferase (menaquinone 7), reversed, EC 2.1.1.163
   S-Adenosyl-L-homocysteine + H+ + Menaquinone 7 => 2-Demethylmenaquinone 7 + S-Adenosyl-L-methionine  (cytosol)

4. 1,4-dihydroxy-2-naphthoate polyprenyltransferase, EC 2.5.1.74
   2-Demethylmenaquinone 7 + CO2 + NADH + Diphosphate => 1,4-Dihydroxy-2-naphthoate + all-trans-Heptaprenyl diphosphate + NAD+  (cytosol)

5. 1,4-dihydroxy-2-naphthoate octaprenyltransferase, EC 2.5.1.74
   1,4-Dihydroxy-2-naphthoate + H+ + all-trans-Octaprenyl diphosphate => 2-Demethylmenaquinol 8 + CO2 + Diphosphate  (cytosol)

6. S-adenosylmethione:2-demthylmenaquinone methyltransferase (menaquinone 8)
   2-Demethylmenaquinone 8 + S-Adenosyl-L-methionine => S-Adenosyl-L-homocysteine + H+ + Menaquinone 8  (cytosol)

7. 3-Dimethylubiquinonol 3-methyltransferase, EC 2.1.1.64
   2-Octaprenyl-3-methyl-5-hydroxy-6-methoxy-1,4-benzoquinol + S-Adenosyl-L-methionine => S-Adenosyl-L-homocysteine + H+ + Ubiquinol-8  (cytosol)

8. 2-octaprenyl-6-hydroxyphenol methylase, EC 2.1.1.222, 2.1.1.64
   2-Octaprenyl-6-hydroxyphenol + S-Adenosyl-L-methionine => 2-Octaprenyl-6-methoxyphenol + S-Adenosyl-L-homocysteine + H+  (cytosol)

9. 2-octaprenyl-6-methoxyphenol hydroxylase, EC 1.14.13.-
   2-Octaprenyl-6-methoxyphenol + O2 => 2-Octaprenyl-6-methoxy-1,4-benzoquinone + H2O  (cytosol)

10. 2-octaprenyl-6-methoxyphenol hydroxylase (anaerobic), EC 1.14.13.-
   2-Octaprenyl-6-methoxyphenol + 2 ATP + 3 H2O + NAD+ => 2-Octaprenyl-6-methoxy-1,4-benzoquinol + 2 ADP + 3 H+ + NADH + 2 phosphate  (cytosol)

11. 2-Octaprenyl-6-methoxy-benzoquinol methylase, EC 2.1.1.201
   2-Octaprenyl-6-methoxy-1,4-benzoquinol + S-Adenosyl-L-methionine => 2-Octaprenyl-3-methyl-6-methoxy- 1,4-benzoquinol + S-Adenosyl-L-homocysteine + H+  (cytosol)

12. 2-Octaprenyl-3-methyl-6-methoxy-1,4-benzoquinol hydroxylase (anaerobic), EC 1.14.13.-
   2-Octaprenyl-3-methyl-6-methoxy- 1,4-benzoquinol + 2 ATP + 3 H2O + NAD+ => 2-Octaprenyl-3-methyl-5-hydroxy-6-methoxy-1,4-benzoquinol + 2 ADP + 3 H+ + NADH + 2 phosphate  (cytosol)

13. Chorismate pyruvate lyase, EC 4.1.3.40
   chorismate => 4-hydroxybenzoate + Pyruvate  (cytosol)

14. Hydroxybenzoate octaprenyltransferase, EC 2.5.1.39
   4-hydroxybenzoate + all-trans-Octaprenyl diphosphate => 3-Octaprenyl-4-hydroxybenzoate + Diphosphate  (cytosol)

15. Octaprenyl-hydroxybenzoate decarboxylase, EC 4.1.1.-
   3-Octaprenyl-4-hydroxybenzoate + H+ => 2-Octaprenylphenol + CO2  (cytosol)

16. 2-Octaprenylphenol hydroxylase (anaerobic)
   2-Octaprenylphenol + 2 ATP + 3 H2O + NAD+ => 2-Octaprenyl-6-hydroxyphenol + 2 ADP + 3 H+ + NADH + 2 phosphate  (cytosol)

17. 2 succinyl 6 hydroxy 2 4 cyclohexadiene 1 carboxylate synthase, EC 4.2.99.20, 2.2.1.9
   2-Oxoglutarate + H+ + Isochorismate <=> 2-Succinyl-6-hydroxy-2,4-cyclohexadiene-1-carboxylate + CO2 + Pyruvate  (cytosol)

18. O-succinylbenzoate-CoA synthase, EC 4.2.1.-
   2-Succinyl-6-hydroxy-2,4-cyclohexadiene-1-carboxylate => H2O + o-Succinylbenzoate  (cytosol)

19. o-succinylbenzoate-CoA ligase, EC 6.2.1.26
   ATP + CoA + o-Succinylbenzoate => AMP + Diphosphate + O-Succinylbenzoyl-CoA  (cytosol)

20. naphthoate synthase, EC 4.1.3.36
   O-Succinylbenzoyl-CoA => CoA + 1,4-Dihydroxy-2-naphthoate  (cytosol)

21. isochorismate synthase, EC 5.4.99.6
   chorismate <=> Isochorismate  (cytosol)